A KEGG organism pathway
Organism: Serratia sp. HRI (Prokaryotes > Bacteria > Enterobacteria > Serratia)
Genes are placed on KEGG's reference pathway by orthology. The organism may not use every step.
Only part of this genome's gene assignments is listed here. (part 5 of 9)

## Reaction sequence 76
(27) (S)-3-Hydroxybutanoyl-CoA <=> Acetoacetyl-CoA. (S)-3-Hydroxybutanoyl-CoA + NAD+ <=> Acetoacetyl-CoA + NADH + H+ (R01975, EC 1.1.1.35). Catalysed by 3-hydroxyacyl-CoA dehydrogenase / enoyl-CoA hydratase / 3-hydroxybutyryl-CoA epimerase: fadJ; 3-hydroxyacyl-CoA dehydrogenase / enoyl-CoA hydratase / 3-hydroxybutyryl-CoA epimerase / enoyl-CoA isomerase: fadB.
(28) Acetoacetyl-CoA <=> Acetyl-CoA. 2 Acetyl-CoA <=> CoA + Acetoacetyl-CoA (R00238, EC 2.3.1.16, 2.3.1.9). Catalysed by acetyl-CoA C-acetyltransferase: GF111_10150; acetyl-CoA acyltransferase: fadA, fadI.

## Reaction sequence 77 (genes listed for only part of it)
(1) CO2 + D-Ribulose 1,5-bisphosphate <=> 3-Phospho-D-glycerate. Reaction R00024.
(2) 3-Phospho-D-glycerate <=> 3-Phospho-D-glyceroyl phosphate. Reaction R01512 (pgk), as in step 7 of reaction sequence 11.
(3) 3-Phospho-D-glyceroyl phosphate <=> D-Glyceraldehyde 3-phosphate. Reaction R01061 (gap, gapA), as in step 6 of reaction sequence 11.
(4) D-Glyceraldehyde 3-phosphate <=> Glycerone phosphate. Reaction R01015 (tpiA), as in step 5 of reaction sequence 11.
(5) D-Glyceraldehyde 3-phosphate + Glycerone phosphate <=> D-Fructose 1,6-bisphosphate. Reaction R01068 (fbaA, fbaB), as in step 4 of reaction sequence 11.
(6) D-Fructose 1,6-bisphosphate <=> D-Fructose 6-phosphate. Reaction R00762 (glpX, fbp), as in step 8 of reaction sequence 19.
(7) D-Fructose 6-phosphate + D-Glyceraldehyde 3-phosphate <=> D-Erythrose 4-phosphate + D-Xylulose 5-phosphate. Reaction R01067 (tkt, GF111_20565, GF111_20570), as in step 8 of reaction sequence 5.
(8) D-Erythrose 4-phosphate + Glycerone phosphate <=> Sedoheptulose 1,7-bisphosphate. Sedoheptulose 1,7-bisphosphate <=> Glycerone phosphate + D-Erythrose 4-phosphate (R01829, EC 4.1.2.13). Catalysed by fructose-bisphosphate aldolase, class II: fbaA; fructose-bisphosphate aldolase, class I: fbaB.
(9) From the product of step 7: D-Erythrose 4-phosphate + D-Fructose 6-phosphate <=> Sedoheptulose 7-phosphate + D-Glyceraldehyde 3-phosphate. Reaction R08575 (tal), as in step 7 of reaction sequence 5.
(10) From the product of step 8: Sedoheptulose 1,7-bisphosphate <=> Sedoheptulose 7-phosphate. Reaction R01845.
(11) Sedoheptulose 7-phosphate + D-Glyceraldehyde 3-phosphate <=> D-Ribose 5-phosphate + D-Xylulose 5-phosphate. Reaction R01641 (tkt, GF111_20565, GF111_20570), as in step 6 of reaction sequence 5.
(12) D-Ribose 5-phosphate <=> D-Ribulose 5-phosphate. Reaction R01056 (rpiA), as in step 5 of reaction sequence 5.
(13) From the product of step 11: D-Xylulose 5-phosphate <=> D-Ribulose 5-phosphate. Reaction R01529 (rpe), as in step 4 of reaction sequence 5.
(14) D-Ribulose 5-phosphate <=> D-Ribulose 1,5-bisphosphate. ATP + D-Ribulose 5-phosphate <=> ADP + D-Ribulose 1,5-bisphosphate (R01523, EC 2.7.1.19). Catalysed by phosphoribulokinase: GF111_14610.

## Reaction sequence 78 (genes listed for only part of it)
(1) Acetyl-CoA <=> Pyruvate. Reaction R01196 (nifJ), as in the alternative to steps 1-3 of reaction sequence 54. Alternatively: Reaction R10866 (nifJ), as in the alternative to steps 1-3 of reaction sequence 54.
(2) Pyruvate <=> Phosphoenolpyruvate. ATP + Pyruvate + H2O <=> AMP + Phosphoenolpyruvate + Orthophosphate (R00199, EC 2.7.9.2). Catalysed by pyruvate, water dikinase: ppsA (GF111_01405).
(3) Phosphoenolpyruvate <=> Oxaloacetate. Orthophosphate + Oxaloacetate <=> H2O + Phosphoenolpyruvate + CO2 (R00345, EC 4.1.1.31). Catalysed by phosphoenolpyruvate carboxylase: ppc (GF111_13595).
(4) Oxaloacetate <=> (S)-Malate. Reaction R00342 (mdh), as in step 10 of reaction sequence 3.
(5) (S)-Malate <=> Fumarate. Reaction R01082 (GF111_16690, fumC), as in step 9 of reaction sequence 3.
(6) Fumarate <=> Succinate. Reaction R02164 (sdhA, GF111_06375, sdhC, sdhD, frdA, GF111_11215, frdC, frdD), as in step 8 of reaction sequence 3.
(7) Succinate <=> Succinyl-CoA. Reaction R00405 (sucD, sucC), as in step 7 of reaction sequence 3.
(8) Succinyl-CoA <=> 2-Oxoglutarate. Reaction R01197.
(9) 2-Oxoglutarate <=> Isocitrate. Reaction R00267 (icd), as in step 3 of reaction sequence 3.
(10) Isocitrate <=> cis-Aconitate. Reaction R01900 (acnB, acnA), as in step 2 of reaction sequence 3.
(11) cis-Aconitate <=> Citrate. Reaction R01325 (acnB, acnA), as in step 2 of reaction sequence 3.
(12) Citrate <=> (3S)-Citryl-CoA. Reaction R01322.
(13) (3S)-Citryl-CoA <=> Oxaloacetate + Acetyl-CoA. Reaction R00354.

## Reaction sequence 79
(1) Chorismate <=> Isochorismate (R01717, EC 5.4.4.2). Catalysed by isochorismate synthase: GF111_11340, GF111_21835.
(2) Isochorismate <=> 2-Succinyl-5-enolpyruvyl-6-hydroxy-3-cyclohexene-1-carboxylate. Isochorismate + 2-Oxoglutarate <=> 2-Succinyl-5-enolpyruvyl-6-hydroxy-3-cyclohexene-1-carboxylate + CO2 (R08165, EC 2.2.1.9). Catalysed by 2-succinyl-5-enolpyruvyl-6-hydroxy-3-cyclohexene-1-carboxylate synthase: menD (GF111_20730).
(3) 2-Succinyl-5-enolpyruvyl-6-hydroxy-3-cyclohexene-1-carboxylate <=> (1R,6R)-6-Hydroxy-2-succinylcyclohexa-2,4-diene-1-carboxylate. 2-Succinyl-5-enolpyruvyl-6-hydroxy-3-cyclohexene-1-carboxylate <=> (1R,6R)-6-Hydroxy-2-succinylcyclohexa-2,4-diene-1-carboxylate + Pyruvate (R08166, EC 4.2.99.20). Catalysed by 2-succinyl-6-hydroxy-2,4-cyclohexadiene-1-carboxylate synthase: menH (GF111_20735).
(4) (1R,6R)-6-Hydroxy-2-succinylcyclohexa-2,4-diene-1-carboxylate <=> 2-Succinylbenzoate. 2-Succinylbenzoate + H2O <=> (1R,6R)-6-Hydroxy-2-succinylcyclohexa-2,4-diene-1-carboxylate (R04031, EC 4.2.1.113). Catalysed by o-succinylbenzoate synthase: menC (GF111_20745).
(5) 2-Succinylbenzoate <=> 2-Succinylbenzoyl-CoA. ATP + 2-Succinylbenzoate + CoA <=> AMP + Diphosphate + 2-Succinylbenzoyl-CoA (R04030, EC 6.2.1.26). Catalysed by o-succinylbenzoate---CoA ligase: menE (GF111_20750).
(6) 2-Succinylbenzoyl-CoA <=> 1,4-Dihydroxy-2-naphthoyl-CoA. 2-Succinylbenzoyl-CoA <=> 1,4-Dihydroxy-2-naphthoyl-CoA + H2O (R07263, EC 4.1.3.36). Catalysed by naphthoate synthase: menB (GF111_20740).
(7) 1,4-Dihydroxy-2-naphthoyl-CoA <=> 1,4-Dihydroxy-2-naphthoate. 1,4-Dihydroxy-2-naphthoyl-CoA + H2O <=> 1,4-Dihydroxy-2-naphthoate + CoA (R07262, EC 3.1.2.28). Catalysed by 1,4-dihydroxy-2-naphthoyl-CoA hydrolase: menI (GF111_01385).
(8) 1,4-Dihydroxy-2-naphthoate + all-trans-Polyprenyl diphosphate <=> Demethylmenaquinol. all-trans-Polyprenyl diphosphate + 1,4-Dihydroxy-2-naphthoate <=> Demethylmenaquinol + Diphosphate + CO2 (R10757, EC 2.5.1.74). Catalysed by 1,4-dihydroxy-2-naphthoate polyprenyltransferase: GF111_13540.
(9) Demethylmenaquinol <=> Menaquinol. Demethylmenaquinol + S-Adenosyl-L-methionine <=> Menaquinol + S-Adenosyl-L-homocysteine (R09736, EC 2.1.1.163). Catalysed by demethylmenaquinone methyltransferase / 2-methoxy-6-polyprenyl-1,4-benzoquinol methylase: ubiE.

## Reaction sequence 80 (genes listed for only part of it)
(1) D-Glyceraldehyde 3-phosphate + Pyruvate <=> 1-Deoxy-D-xylulose 5-phosphate. Pyruvate + D-Glyceraldehyde 3-phosphate <=> 1-Deoxy-D-xylulose 5-phosphate + CO2 (R05636, EC 2.2.1.7). Catalysed by 1-deoxy-D-xylulose-5-phosphate synthase: dxs (GF111_07935).
(2) 1-Deoxy-D-xylulose 5-phosphate <=> 2-C-Methyl-D-erythritol 4-phosphate. 2-C-Methyl-D-erythritol 4-phosphate + NADP+ <=> 1-Deoxy-D-xylulose 5-phosphate + NADPH + H+ (R05688, EC 1.1.1.267). Catalysed by 1-deoxy-D-xylulose-5-phosphate reductoisomerase: ispC (GF111_17995).
(3) 2-C-Methyl-D-erythritol 4-phosphate <=> 4-(Cytidine 5'-diphospho)-2-C-methyl-D-erythritol. 2-C-Methyl-D-erythritol 4-phosphate + CTP <=> 4-(Cytidine 5'-diphospho)-2-C-methyl-D-erythritol + Diphosphate (R05633, EC 2.7.7.60). Catalysed by 2-C-methyl-D-erythritol 4-phosphate cytidylyltransferase: ispD (GF111_08945).
(4) 4-(Cytidine 5'-diphospho)-2-C-methyl-D-erythritol <=> 2-Phospho-4-(cytidine 5'-diphospho)-2-C-methyl-D-erythritol. 4-(Cytidine 5'-diphospho)-2-C-methyl-D-erythritol + ATP <=> 2-Phospho-4-(cytidine 5'-diphospho)-2-C-methyl-D-erythritol + ADP (R05634, EC 2.7.1.148). Catalysed by 4-diphosphocytidyl-2-C-methyl-D-erythritol kinase: ispE (GF111_02365).
(5) 2-Phospho-4-(cytidine 5'-diphospho)-2-C-methyl-D-erythritol <=> 2-C-Methyl-D-erythritol 2,4-cyclodiphosphate. 2-Phospho-4-(cytidine 5'-diphospho)-2-C-methyl-D-erythritol <=> 2-C-Methyl-D-erythritol 2,4-cyclodiphosphate + CMP (R05637, EC 4.6.1.12). Catalysed by 2-C-methyl-D-erythritol 2,4-cyclodiphosphate synthase: ispF (GF111_08940).
(6) 2-C-Methyl-D-erythritol 2,4-cyclodiphosphate <=> 1-Hydroxy-2-methyl-2-butenyl 4-diphosphate. 2-C-Methyl-D-erythritol 2,4-cyclodiphosphate + 2 Reduced ferredoxin <=> 1-Hydroxy-2-methyl-2-butenyl 4-diphosphate + H2O + 2 Oxidized ferredoxin (R08689, EC 1.17.7.1). Catalysed by (E)-4-hydroxy-3-methylbut-2-enyl-diphosphate synthase: ispG (GF111_19050). Alternatively: 1-Hydroxy-2-methyl-2-butenyl 4-diphosphate + H2O + Oxidized flavodoxin <=> 2-C-Methyl-D-erythritol 2,4-cyclodiphosphate + Reduced flavodoxin (R10859, EC 1.17.7.3). Catalysed by (E)-4-hydroxy-3-methylbut-2-enyl-diphosphate synthase: ispG.
(7) 1-Hydroxy-2-methyl-2-butenyl 4-diphosphate <=> Isopentenyl diphosphate. 1-Hydroxy-2-methyl-2-butenyl 4-diphosphate + 2 Reduced ferredoxin + 2 H+ <=> Isopentenyl diphosphate + 2 Oxidized ferredoxin + H2O (R05884, EC 1.17.7.4). Catalysed by 4-hydroxy-3-methylbut-2-en-1-yl diphosphate reductase: ispH (GF111_09540).
(8) Isopentenyl diphosphate <=> Dimethylallyl diphosphate. Reaction R01123.

## Reaction sequence 81 (genes listed for only part of it)
(1) Malonyl-[acyl-carrier protein] <=> Malonyl-[acp] methyl ester. S-Adenosyl-L-methionine + Malonyl-[acyl-carrier protein] <=> S-Adenosyl-L-homocysteine + Malonyl-[acp] methyl ester (R09543, EC 2.1.1.197). Catalysed by malonyl-CoA O-methyltransferase: bioC (GF111_06080).
(2) Malonyl-[acp] methyl ester <=> 3-Ketoglutaryl-[acp] methyl ester. Malonyl-[acp] methyl ester + Malonyl-[acyl-carrier protein] <=> 3-Ketoglutaryl-[acp] methyl ester + CO2 + Acyl-carrier protein (R10115, EC 2.3.1.179, 2.3.1.41). Catalysed by 3-oxoacyl-[acyl-carrier-protein] synthase I: fabB; 3-oxoacyl-[acyl-carrier-protein] synthase II: fabF.
(3) 3-Ketoglutaryl-[acp] methyl ester <=> 3-Hydroxyglutaryl-[acp] methyl ester. 3-Ketoglutaryl-[acp] methyl ester + NADPH + H+ <=> 3-Hydroxyglutaryl-[acp] methyl ester + NADP+ (R10116, EC 1.1.1.100). Catalysed by 3-oxoacyl-[acyl-carrier protein] reductase: fabG, GF111_09980, GF111_12370, GF111_15290, GF111_18310, GF111_23015.
(4) 3-Hydroxyglutaryl-[acp] methyl ester <=> Enoylglutaryl-[acp] methyl ester. 3-Hydroxyglutaryl-[acp] methyl ester <=> Enoylglutaryl-[acp] methyl ester + H2O (R10117, EC 4.2.1.59). Catalysed by 3-hydroxyacyl-[acyl-carrier-protein] dehydratase: fabZ.
(5) Enoylglutaryl-[acp] methyl ester <=> Glutaryl-[acp] methyl ester. Reaction R10118.
(6) Glutaryl-[acp] methyl ester <=> 3-Ketopimeloyl-[acp] methyl ester. Glutaryl-[acp] methyl ester + Malonyl-[acyl-carrier protein] <=> 3-Ketopimeloyl-[acp] methyl ester + CO2 + Acyl-carrier protein (R10119, EC 2.3.1.179, 2.3.1.41). Catalysed by 3-oxoacyl-[acyl-carrier-protein] synthase I: fabB; 3-oxoacyl-[acyl-carrier-protein] synthase II: fabF.
(7) 3-Ketopimeloyl-[acp] methyl ester <=> 3-Hydroxypimeloyl-[acp] methyl ester. 3-Ketopimeloyl-[acp] methyl ester + NADPH + H+ <=> 3-Hydroxypimeloyl-[acp] methyl ester + NADP+ (R10120, EC 1.1.1.100). Catalysed by 3-oxoacyl-[acyl-carrier protein] reductase: fabG, GF111_09980, GF111_12370, GF111_15290, GF111_18310, GF111_23015.
(8) 3-Hydroxypimeloyl-[acp] methyl ester <=> Enoylpimeloyl-[acp] methyl ester. 3-Hydroxypimeloyl-[acp] methyl ester <=> Enoylpimeloyl-[acp] methyl ester + H2O (R10121, EC 4.2.1.59). Catalysed by 3-hydroxyacyl-[acyl-carrier-protein] dehydratase: fabZ.
(9) Enoylpimeloyl-[acp] methyl ester <=> Pimeloyl-[acyl-carrier protein] methyl ester. Reaction R10122.
(10) Pimeloyl-[acyl-carrier protein] methyl ester <=> Pimeloyl-[acyl-carrier protein]. Pimeloyl-[acyl-carrier protein] methyl ester + H2O <=> Pimeloyl-[acyl-carrier protein] + Methanol (R09725, EC 3.1.1.85). Catalysed by pimeloyl-[acyl-carrier protein] methyl ester esterase: bioH (GF111_14340).

## Reaction sequence 82
(1) Chorismate <=> 4-Hydroxybenzoate. Reaction R01302 (ubiC), as in step 1 of reaction sequence 15.
(2) 4-Hydroxybenzoate + all-trans-Polyprenyl diphosphate <=> 4-Hydroxy-3-polyprenylbenzoate. Reaction R05000 (ubiA), as in step 2 of reaction sequence 15.
(3) 4-Hydroxy-3-polyprenylbenzoate <=> 2-Polyprenylphenol. Reaction R04985 (ubiD, GF111_20495), as in step 3 of reaction sequence 15.
(4) 2-Polyprenylphenol <=> 2-Polyprenyl-6-hydroxyphenol. 2-Polyprenylphenol + Prephenate + Acceptor <=> 2-Polyprenyl-6-hydroxyphenol + Phenylpyruvate + CO2 + Reduced acceptor (R13439, EC 1.97.1.15). Catalysed by 2-(all-trans-polyprenyl)phenol 6-hydroxylase (prephenate) UbiU: GF111_10730; 2-(all-trans-polyprenyl)phenol 6-hydroxylase (prephenate) UbiV: GF111_10735.
(5) 2-Polyprenyl-6-hydroxyphenol <=> 2-Polyprenyl-6-methoxyphenol. Reaction R08769 (ubiG), as in step 5 of reaction sequence 15.
(6) 2-Polyprenyl-6-methoxyphenol <=> 2-Methoxy-6-all-trans-polyprenyl-1,4-benzoquinol. 2-Polyprenyl-6-methoxyphenol + Prephenate + Acceptor <=> 2-Methoxy-6-all-trans-polyprenyl-1,4-benzoquinol + Phenylpyruvate + CO2 + Reduced acceptor (R13440, EC 1.97.1.15). Catalysed by 2-(all-trans-polyprenyl)phenol 6-hydroxylase (prephenate) UbiU: GF111_10730; 2-(all-trans-polyprenyl)phenol 6-hydroxylase (prephenate) UbiV: GF111_10735.
(7) 2-Methoxy-6-all-trans-polyprenyl-1,4-benzoquinol <=> 5-Methoxy-2-methyl-3-(all-trans-polyprenyl)benzene-1,4-diol. Reaction R09737 (ubiE), as in step 7 of reaction sequence 15.
(8) 5-Methoxy-2-methyl-3-(all-trans-polyprenyl)benzene-1,4-diol <=> 3-Demethylubiquinol. 5-Methoxy-2-methyl-3-(all-trans-polyprenyl)benzene-1,4-diol + Prephenate + Acceptor <=> 3-Demethylubiquinol + Phenylpyruvate + CO2 + Reduced acceptor (R13441, EC 1.97.1.15). Catalysed by 2-(all-trans-polyprenyl)phenol 6-hydroxylase (prephenate) UbiU: GF111_10730; 2-(all-trans-polyprenyl)phenol 6-hydroxylase (prephenate) UbiV: GF111_10735.
(9) 3-Demethylubiquinol <=> Ubiquinol. Reaction R12657 (ubiG), as in step 9 of reaction sequence 15.

## Reaction sequence 83 (genes listed for only part of it)
(1) Chorismate <=> Anthranilate. Chorismate + Ammonia <=> Anthranilate + Pyruvate + H2O (R00985, EC 4.1.3.27). Catalysed by anthranilate synthase component I: GF111_24875. Alternatively: Chorismate + L-Glutamine <=> Anthranilate + Pyruvate + L-Glutamate (R00986, EC 4.1.3.27). Catalysed by anthranilate synthase component I: GF111_24875.
(2) Anthranilate <=> N-(5-Phospho-D-ribosyl)anthranilate. Reaction R01073.
(3) N-(5-Phospho-D-ribosyl)anthranilate <=> 1-(2-Carboxyphenylamino)-1-deoxy-D-ribulose 5-phosphate (R03509, EC 5.3.1.24). Catalysed by indole-3-glycerol phosphate synthase / phosphoribosylanthranilate isomerase: trpCF (GF111_24865).
(4) 1-(2-Carboxyphenylamino)-1-deoxy-D-ribulose 5-phosphate <=> Indoleglycerol phosphate. 1-(2-Carboxyphenylamino)-1-deoxy-D-ribulose 5-phosphate <=> Indoleglycerol phosphate + CO2 + H2O (R03508, EC 4.1.1.48). Catalysed by indole-3-glycerol phosphate synthase / phosphoribosylanthranilate isomerase: trpCF.
(5) Indoleglycerol phosphate <=> L-Tryptophan. L-Serine + Indoleglycerol phosphate <=> L-Tryptophan + D-Glyceraldehyde 3-phosphate + H2O (R02722, EC 4.2.1.20). Catalysed by tryptophan synthase alpha chain: trpA (GF111_24855); tryptophan synthase beta chain: trpB (GF111_24860).

## Reaction sequence 84 (genes listed for only part of it)
(1) L-Lysine <=> Cadaverine. L-Lysine <=> Cadaverine + CO2 (R00462, EC 4.1.1.18). Catalysed by lysine decarboxylase: GF111_18065, cadA (GF111_18085).
(2) Cadaverine <=> 5-Aminopentanal. Reaction R12214.
(3) 5-Aminopentanal <=> 5-Aminopentanoate. 5-Aminopentanal + NAD+ + H2O <=> 5-Aminopentanoate + NADH + H+ (R12215, EC 1.2.1.19). Catalysed by aminobutyraldehyde dehydrogenase: GF111_18900, patD (GF111_18925).
(4) 5-Aminopentanoate <=> 5-Oxopentanoate. 5-Aminopentanoate + 2-Oxoglutarate <=> 5-Oxopentanoate + L-Glutamate (R02274, EC 2.6.1.48). Catalysed by 4-aminobutyrate aminotransferase / (S)-3-amino-2-methylpropionate transaminase / 5-aminovalerate transaminase: GF111_07215.
(5) 5-Oxopentanoate <=> Glutarate. 5-Oxopentanoate + NAD+ + H2O <=> Glutarate + NADH + H+ (R02401, EC 1.2.1.20). Catalysed by succinate-semialdehyde dehydrogenase / glutarate-semialdehyde dehydrogenase: GF111_16090, GF111_17115, gabD (GF111_22400), GF111_25960.
(6) Glutarate + 2-Oxoglutarate <=> (S)-2-Hydroxyglutarate + Succinate. Reaction R12216.
(7) (S)-2-Hydroxyglutarate <=> 2-Oxoglutarate. (S)-2-Hydroxyglutarate + Quinone <=> 2-Oxoglutarate + Hydroquinone (R12217, EC 1.1.5.13). Catalysed by (S)-2-hydroxyglutarate dehydrogenase: lhgO (GF111_02605).

## Reaction sequence 85 (genes listed for only part of it)
(1) D-Galacturonate <=> D-Tagaturonate (R01983, EC 5.3.1.12). Catalysed by glucuronate isomerase: uxaC.
(2) D-Tagaturonate <=> D-Altronate. Reaction R02555.
(3) D-Altronate <=> 2-Dehydro-3-deoxy-D-gluconate. D-Altronate <=> 2-Dehydro-3-deoxy-D-gluconate + H2O (R01540, EC 4.2.1.7). Catalysed by altronate hydrolase: GF111_16035.
(4) 2-Dehydro-3-deoxy-D-gluconate <=> 2-Dehydro-3-deoxy-6-phospho-D-gluconate. Reaction R01541 (GF111_12740, GF111_13785), as in step 4 of reaction sequence 34.
(5) 2-Dehydro-3-deoxy-6-phospho-D-gluconate <=> Pyruvate + D-Glyceraldehyde 3-phosphate. Reaction R05605 (GF111_15015, GF111_24365), as in step 5 of reaction sequence 34.

## Reaction sequence 86 (genes listed for only part of it)
(1) L-Methionine <=> S-Adenosyl-L-methionine. Reaction R00177 (metK), as in step 1 of reaction sequence 7.
(2) S-Adenosyl-L-methionine <=> S-Adenosyl-L-homocysteine. Reaction R10404.
(3) S-Adenosyl-L-homocysteine <=> S-Ribosyl-L-homocysteine. S-Adenosyl-L-homocysteine + H2O <=> S-Ribosyl-L-homocysteine + Adenine (R00194, EC 3.2.2.9). Catalysed by adenosylhomocysteine nucleosidase: GF111_04275, mtnN.
(4) S-Ribosyl-L-homocysteine <=> L-Homocysteine. S-Ribosyl-L-homocysteine <=> (S)-4,5-Dihydroxypentane-2,3-dione + L-Homocysteine (R01291, EC 4.4.1.21). Catalysed by S-ribosylhomocysteine lyase: luxS (GF111_08795).
(5) L-Homocysteine <=> L-Cystathionine. Reaction R10305.
(6) L-Cystathionine <=> L-Cysteine. Reaction R01001 (GF111_04385), as in step 2 of reaction sequence 70.

## Reaction sequence 87 (genes listed for only part of it)
(1) AMP <=> IMP. Reaction R00181.
(2) IMP <=> Inosine. IMP + H2O <=> Inosine + Orthophosphate (R01126, EC 3.1.3.5, 3.1.3.-). Catalysed by 5'-nucleotidase: GF111_06575; 5'/3'-nucleotidase: surE (GF111_08930); 5'-nucleotidase / UDP-sugar diphosphatase: ushA (GF111_07480); GMP/IMP 5'-nucleotidase: yrfG (GF111_14420).
(3) From the substrate of step 1: AMP <=> Adenosine. AMP + H2O <=> Adenosine + Orthophosphate (R00183, EC 3.1.3.5). Catalysed by 5'-nucleotidase: GF111_06575; 5'/3'-nucleotidase: surE; 5'-nucleotidase / UDP-sugar diphosphatase: ushA.
(4) Adenosine <=> Inosine. Adenosine + H2O <=> Inosine + Ammonia (R01560, EC 3.5.4.4). Catalysed by adenosine deaminase: add (GF111_01015), add (GF111_13955); purine-nucleoside/S-methyl-5'-thioadenosine phosphorylase / adenosine deaminase: pgeF.
(5) Inosine <=> Hypoxanthine. Inosine + Orthophosphate <=> Hypoxanthine + alpha-D-Ribose 1-phosphate (R01863, EC 2.4.2.1). Catalysed by purine-nucleoside phosphorylase: xapA (GF111_16320); purine-nucleoside phosphorylase: deoD (GF111_09750); purine-nucleoside/S-methyl-5'-thioadenosine phosphorylase / adenosine deaminase: pgeF; purine/pyrimidine-nucleoside phosphorylase: ppnP (GF111_08095).
(6) Hypoxanthine <=> Xanthine. Reaction R01768 or R01769.
(7) Xanthine <=> Urate. Reaction R02103 or R02107.

## Reaction sequence 88 (genes listed for only part of it)
(1) L-Glutamate <=> 4-Aminobutanoate. Reaction R00261.
(2) 4-Aminobutanoate <=> Succinate semialdehyde. 4-Aminobutanoate + 2-Oxoglutarate <=> Succinate semialdehyde + L-Glutamate (R01648, EC 2.6.1.19). Catalysed by 4-aminobutyrate aminotransferase: GF111_16085; 4-aminobutyrate aminotransferase / (S)-3-amino-2-methylpropionate transaminase / 5-aminovalerate transaminase: GF111_07215.
(3) Succinate semialdehyde <=> Succinate. Succinate semialdehyde + NAD+ + H2O <=> Succinate + NADH + H+ (R00713, EC 1.2.1.16). Catalysed by succinate-semialdehyde dehydrogenase / glutarate-semialdehyde dehydrogenase: GF111_16090, GF111_17115, gabD, GF111_25960. Alternatively: Succinate semialdehyde + NADP+ + H2O <=> Succinate + NADPH + H+ (R00714, EC 1.2.1.16, 1.2.1.79). Catalysed by succinate-semialdehyde dehydrogenase / glutarate-semialdehyde dehydrogenase: GF111_16090, GF111_17115, gabD, GF111_25960.

## Reaction sequence 89 (genes listed for only part of it)
(1) Tetrahydrofolate <=> 5,10-Methylenetetrahydrofolate. 5,10-Methylenetetrahydrofolate + Glycine + H2O <=> Tetrahydrofolate + L-Serine (R00945, EC 2.1.2.1). Catalysed by glycine hydroxymethyltransferase: GF111_18945.
(2) 5,10-Methylenetetrahydrofolate <=> 5,10-Methenyltetrahydrofolate. 5,10-Methylenetetrahydrofolate + NADP+ <=> 5,10-Methenyltetrahydrofolate + NADPH (R01220, EC 1.5.1.5). Catalysed by methylenetetrahydrofolate dehydrogenase (NADP+) / methenyltetrahydrofolate cyclohydrolase: folD (GF111_07300).
(3) 5,10-Methenyltetrahydrofolate <=> 10-Formyltetrahydrofolate. 5,10-Methenyltetrahydrofolate + H2O <=> 10-Formyltetrahydrofolate + H+ (R01655, EC 3.5.4.9). Catalysed by methylenetetrahydrofolate dehydrogenase (NADP+) / methenyltetrahydrofolate cyclohydrolase: folD.
(4) 10-Formyltetrahydrofolate <=> Tetrahydrofolate. Reaction R00943.

## Reaction sequence 90 (genes listed for only part of it)
(1) Pyruvate <=> (R)-2-Methylmalate. Reaction R07399.
(2) (R)-2-Methylmalate <=> 2-Methylmaleate. (R)-2-Methylmalate <=> 2-Methylmaleate + H2O (R03896, EC 4.2.1.35). Catalysed by 3-isopropylmalate/(R)-2-methylmalate dehydratase large subunit: leuC; 3-isopropylmalate/(R)-2-methylmalate dehydratase small subunit: leuD.
(3) 2-Methylmaleate <=> D-erythro-3-Methylmalate. 2-Methylmaleate + H2O <=> D-erythro-3-Methylmalate (R03898, EC 4.2.1.35). Catalysed by 3-isopropylmalate/(R)-2-methylmalate dehydratase large subunit: leuC; 3-isopropylmalate/(R)-2-methylmalate dehydratase small subunit: leuD.
(4) D-erythro-3-Methylmalate <=> 2-Oxobutanoate. 2-Oxobutanoate + CO2 + NADH + H+ <=> D-erythro-3-Methylmalate + NAD+ (R00994, EC 1.1.1.85). Catalysed by 3-isopropylmalate dehydrogenase: leuB.

## Reaction sequence 91 (genes listed for only part of it)
(1) Hydroxyproline <=> cis-4-Hydroxy-D-proline (R03296, EC 5.1.1.8). Catalysed by 4-hydroxyproline epimerase: GF111_03380.
(2) cis-4-Hydroxy-D-proline <=> 1-Pyrroline-4-hydroxy-2-carboxylate. Reaction R11428.
(3) 1-Pyrroline-4-hydroxy-2-carboxylate <=> 2,5-Dioxopentanoate. 1-Pyrroline-4-hydroxy-2-carboxylate + H2O <=> 2,5-Dioxopentanoate + Ammonia (R02280, EC 3.5.4.22). Catalysed by 1-pyrroline-4-hydroxy-2-carboxylate deaminase: GF111_03390.
(4) 2,5-Dioxopentanoate <=> 2-Oxoglutarate. 2,5-Dioxopentanoate + NADP+ + H2O <=> 2-Oxoglutarate + NADPH + H+ (R00264, EC 1.2.1.26). Catalysed by 2,5-dioxopentanoate dehydrogenase: GF111_03395.

## Reaction sequence 92 (genes listed for only part of it)
(1) GMP <=> Guanosine. GMP + H2O <=> Guanosine + Orthophosphate (R01227, EC 3.1.3.5, 3.1.3.-). Catalysed by 5'-nucleotidase: GF111_06575; 5'/3'-nucleotidase: surE; 5'-nucleotidase / UDP-sugar diphosphatase: ushA; GMP/IMP 5'-nucleotidase: yrfG.
(2) Guanosine <=> Guanine. Guanosine + Orthophosphate <=> Guanine + alpha-D-Ribose 1-phosphate (R02147, EC 2.4.2.1). Catalysed by purine-nucleoside phosphorylase: xapA; purine-nucleoside phosphorylase: deoD; purine-nucleoside/S-methyl-5'-thioadenosine phosphorylase / adenosine deaminase: pgeF; purine/pyrimidine-nucleoside phosphorylase: ppnP.
(3) Guanine <=> Xanthine. Guanine + H2O <=> Xanthine + Ammonia (R01676, EC 3.5.4.3). Catalysed by guanine deaminase: guaD (GF111_00810).
(4) Xanthine <=> Urate. Reaction R02103 or R02107.

## Reaction sequence 93 (genes listed for only part of it)
(1) Dimethylallyl diphosphate + Isopentenyl diphosphate <=> Geranyl diphosphate. Dimethylallyl diphosphate + Isopentenyl diphosphate <=> Diphosphate + Geranyl diphosphate (R01658, EC 2.5.1.1). Catalysed by farnesyl diphosphate synthase: ispA (GF111_07930).
(2) Geranyl diphosphate + Isopentenyl diphosphate <=> trans,trans-Farnesyl diphosphate. Geranyl diphosphate + Isopentenyl diphosphate <=> Diphosphate + trans,trans-Farnesyl diphosphate (R02003, EC 2.5.1.10). Catalysed by farnesyl diphosphate synthase: ispA.
(3) trans,trans-Farnesyl diphosphate + Isopentenyl diphosphate <=> Geranylgeranyl diphosphate. Reaction R02061.

## Reaction sequence 94 (genes listed for only part of it)
(1) L-Histidine <=> D-Histidine. Reaction R12313.
(2) D-Histidine <=> (2S)-2-Amino-4-{[(1R)-1-carboxy-2-(1H-imidazol-4-yl)ethyl]amino}butanoate. S-Adenosyl-L-methionine + D-Histidine <=> (2S)-2-Amino-4-{[(1R)-1-carboxy-2-(1H-imidazol-4-yl)ethyl]amino}butanoate + 5'-Methylthioadenosine (R12341, EC 2.5.1.152). Catalysed by histidine 2-aminobutanoyltransferase: GF111_01770.
(3) (2S)-2-Amino-4-{[(1R)-1-carboxy-2-(1H-imidazol-4-yl)ethyl]amino}butanoate <=> Staphylopine. Staphylopine + NADP+ + H2O <=> (2S)-2-Amino-4-{[(1R)-1-carboxy-2-(1H-imidazol-4-yl)ethyl]amino}butanoate + Pyruvate + NADPH + H+ (R12237, EC 1.5.1.52). Catalysed by staphylopine/pseudopaline/yersinopine dehydrogenase: GF111_01775.

## Reaction sequence 95 (genes listed for only part of it)
(1) Sedoheptulose 7-phosphate <=> D-glycero-alpha-D-manno-Heptose 7-phosphate (R09769, EC 5.3.1.28). Catalysed by D-sedoheptulose 7-phosphate isomerase: lpcA.
(2) D-glycero-alpha-D-manno-Heptose 7-phosphate <=> D-glycero-alpha-D-manno-Heptose 1,7-bisphosphate. Reaction R09770.
(3) D-glycero-alpha-D-manno-Heptose 1,7-bisphosphate <=> D-glycero-alpha-D-manno-Heptose 1-phosphate. D-glycero-alpha-D-manno-Heptose 1,7-bisphosphate + H2O <=> D-glycero-alpha-D-manno-Heptose 1-phosphate + Orthophosphate (R09771, EC 3.1.3.83). Catalysed by D-glycero-D-manno-heptose 1,7-bisphosphate phosphatase: gmhB.
(4) D-glycero-alpha-D-manno-Heptose 1-phosphate <=> GDP-D-glycero-alpha-D-manno-heptose. Reaction R09772.

## Further reactions
* 3-Oxopropanoate <=> 3-Hydroxypropanoate. 3-Hydroxypropanoate + NADP+ <=> 3-Oxopropanoate + NADPH + H+ (R09289, EC 1.1.1.-). Catalysed by 3-hydroxy acid dehydrogenase / malonic semialdehyde reductase: ydfG (GF111_00835).
* 3-Hydroxypropionyl-CoA <=> Propenoyl-CoA. 3-Hydroxypropionyl-CoA <=> Propenoyl-CoA + H2O (R03045, EC 4.2.1.17). Catalysed by enoyl-CoA hydratase: GF111_22490; 3-hydroxyacyl-CoA dehydrogenase / enoyl-CoA hydratase / 3-hydroxybutyryl-CoA epimerase: fadJ; 3-hydroxyacyl-CoA dehydrogenase / enoyl-CoA hydratase / 3-hydroxybutyryl-CoA epimerase / enoyl-CoA isomerase: fadB.
* 2-Hydroxymuconate <=> gamma-Oxalocrotonate (R03966, EC 5.3.2.6). Catalysed by 4-oxalocrotonate tautomerase: GF111_04875.
* Acetaldehyde <=> Acetyl-CoA. Acetaldehyde + CoA + NAD+ <=> Acetyl-CoA + NADH + H+ (R00228, EC 1.2.1.10). Catalysed by acetaldehyde dehydrogenase / alcohol dehydrogenase: adhE (GF111_24715).
* 2-Hydroxy-5-methyl-cis,cis-muconate <=> 2-Oxo-5-methyl-cis-muconate (R05389, EC 5.3.2.6). Catalysed by 4-oxalocrotonate tautomerase: GF111_04875.
* 3-Oxo-OPC8-CoA <=> OPC6-CoA. OPC6-CoA + Acetyl-CoA <=> CoA + 3-Oxo-OPC8-CoA (R07891, EC 2.3.1.16). Catalysed by acetyl-CoA acyltransferase: fadA, fadI.
* 3-Oxo-OPC6-CoA <=> OPC4-CoA. OPC4-CoA + Acetyl-CoA <=> CoA + 3-Oxo-OPC6-CoA (R07895, EC 2.3.1.16). Catalysed by acetyl-CoA acyltransferase: fadA, fadI.
* 3-Oxo-OPC4-CoA <=> (+)-7-Isojasmonic acid CoA. (+)-7-Isojasmonic acid CoA + Acetyl-CoA <=> CoA + 3-Oxo-OPC4-CoA (R07899, EC 2.3.1.16). Catalysed by acetyl-CoA acyltransferase: fadA, fadI.
* 2-Oxoglutarate <=> L-Glutamate. L-Glutamate + NADP+ + H2O <=> 2-Oxoglutarate + Ammonia + NADPH + H+ (R00248, EC 1.4.1.13, 1.4.1.3, 1.4.1.4). Catalysed by glutamate dehydrogenase (NAD(P)+): GF111_26210; glutamate dehydrogenase (NADP+): gdhA (GF111_13920); glutamate synthase (NADPH) large chain: gltB (GF111_15895); glutamate synthase (NADPH) small chain: GF111_15890.
* trans-Anhydromevalonate 5-phosphate <=> Isopentenyl phosphate. trans-Anhydromevalonate 5-phosphate <=> Isopentenyl phosphate + CO2 (R12895, EC 4.1.1.126). Catalysed by flavin prenyltransferase: GF111_20495.
* L-Lysine <=> D-Lysine (R00460, EC 5.1.1.10). Catalysed by amino-acid racemase: GF111_20020.
* Delta1-Piperideine-2-carboxylate <=> L-Pipecolate. L-Pipecolate + NADP+ <=> Delta1-Piperideine-2-carboxylate + NADPH + H+ (R02203, EC 1.5.1.21). Catalysed by delta1-piperideine-2-carboxylate reductase: GF111_03405.
* 2-Oxoadipate <=> (R)-2-Hydroxyglutarate. 2-Oxoadipate + Oxygen <=> (R)-2-Hydroxyglutarate + CO2 (R13011, EC 1.13.11.93). Catalysed by 2-oxoadipate dioxygenase/decarboxylase: GF111_03845.
* Hydroxypyruvate <=> D-Glycerate. D-Glycerate + NAD+ <=> Hydroxypyruvate + NADH + H+ (R01388, EC 1.1.1.81). Catalysed by glyoxylate/hydroxypyruvate/2-ketogluconate reductase: ghrB (GF111_12750); glyoxylate/hydroxypyruvate reductase: ghrA (GF111_02770).
* D-Glycerate <=> 2-Phospho-D-glycerate. D-Glycerate + ATP <=> 2-Phospho-D-glycerate + ADP (R08572, EC 2.7.1.165). Catalysed by glycerate 2-kinase: GF111_07405, GF111_07505.
* 2-Phosphoglycolate <=> Glycolate. 2-Phosphoglycolate + H2O <=> Glycolate + Orthophosphate (R01334, EC 3.1.3.18). Catalysed by phosphoglycolate phosphatase: GF111_14490.
* Hydroxypyruvate <=> D-Glycerate. D-Glycerate + NADP+ <=> Hydroxypyruvate + NADPH + H+ (R01392, EC 1.1.1.79, 1.1.1.81). Catalysed by glyoxylate/hydroxypyruvate/2-ketogluconate reductase: ghrB; glyoxylate/hydroxypyruvate reductase: ghrA.
* Uridine <=> alpha-D-Ribose 1-phosphate. Uridine + Orthophosphate <=> Uracil + alpha-D-Ribose 1-phosphate (R01876, EC 2.4.2.2, 2.4.2.3). Catalysed by uridine phosphorylase: udp (GF111_11760); purine/pyrimidine-nucleoside phosphorylase: ppnP.

This pathway is Metabolic pathways - Serratia sp. HRI.
KEGG pathway serh01100
